De Novo Triacylglycerol Biosynthesis TG(8:0/a-21:0/i-21:0) (SMP0110273, PW111316)

Organism: Bos taurus
Category: Metabolic

Summary
A triglyceride (TG, triacylglycerol, TAG, or triacylglyceride) is an ester derived from glycerol and three fatty acids. Triglycerides are the main constituents of body fat in humans and other animals, as well as vegetable fat. They are also present in the blood to enable the bidirectional transference of adipose fat and blood glucose from the liver, and are a major component of human skin oils (Wikipedia). De novo biosynthesis of triglycerides is also known as the phosphatidic acid pathway, and it is mainly associated with the liver and adipose tissue. All membrane-localized enzymes are coloured dark green in the image. First, dihydroxyacetone phosphate (or glycerone phosphate) from glycolysis is used by the cytosolic enzyme glycerol-3-phosphate dehydrogenase [NAD(+)] to synthesize sn-glycerol 3-phosphate. Second, the mitochondrial outer membrane enzyme glycerol-3-phosphate acyltransferase esterifies an acyl-group to the sn-1 position of sn-glycerol 3-phosphate to form 1-acyl-sn-glycerol 3-phosphate (lysophosphatidic acid or LPA). The next three steps are localized to the endoplasmic reticulum membrane. The enzyme 1-acyl-sn-glycerol-3-phosphate acyltransferase converts LPA into phosphatidic acid (1,2-diacyl-sn-glycerol 3-phosphate) by esterifying an acyl-group to the sn-2 position of the glycerol backbone. Next, magnesium-dependent phosphatidate phosphatase catalyzes the conversion of phosphatidic acid into diacylglycerol. Last, the enzyme diacylglycerol O-acyltransferase synthesizes triacylglycerol from diacylglycerol and a fatty acyl-CoA.

Reactions
1. NADH + Dihydroxyacetone phosphate + Hydrogen Ion => NAD + Glycerol 3-phosphate; catalysed by Glycerol-3-phosphate dehydrogenase [NAD(+)], cytoplasmic (GPD1)
2. Octanoyl-CoA + Glycerol 3-phosphate => Coenzyme A + LPA(8:0/0:0); catalysed by Dihydroxyacetone phosphate acyltransferase (GNPAT)
3. Transport: LPA(8:0/0:0) [Mitochondrial Outer Membrane] => LPA(8:0/0:0) [Endoplasmic Reticulum Membrane]
4. LPA(8:0/0:0) + Anteisoheneicosanoyl-CoA => Coenzyme A + PA(8:0/a-21:0); catalysed by 1-acyl-sn-glycerol-3-phosphate acyltransferase alpha (AGPAT1)
5. Water + PA(8:0/a-21:0) => DG(8:0/a-21:0/0:0) + Phosphate; catalysed by Lipin 1 (LPIN1)
6. DG(8:0/a-21:0/0:0) + Isoheneicosanoyl-CoA => Coenzyme A + TG(8:0/a-21:0/i-21:0); catalysed by Diacylglycerol O-acyltransferase 1 (DGAT1)

Linked pathways
Glycolysis via Dihydroxyacetone phosphate

Proteins
Glycerol-3-phosphate dehydrogenase [NAD(+)], cytoplasmic (GPD1, Q5EA88); Dihydroxyacetone phosphate acyltransferase (GNPAT, A4IF87); Lipin 1 (LPIN1, E1BPE8); Diacylglycerol O-acyltransferase 1 (DGAT1, Q8MK44); 1-acyl-sn-glycerol-3-phosphate acyltransferase alpha (AGPAT1, Q95JH2)

Metabolites
Anteisoheneicosanoyl-CoA; Coenzyme A; DG(8:0/a-21:0/0:0); Dihydroxyacetone phosphate; Glycerol 3-phosphate; Hydrogen Ion; Isoheneicosanoyl-CoA; LPA(8:0/0:0); NAD; NADH; Octanoyl-CoA; PA(8:0/a-21:0); Phosphate; TG(8:0/a-21:0/i-21:0); Water